Metabolic pathways - Burkholderia savannae (part 6 of 10)
KEGG pathway bsav01100
Organism: Burkholderia savannae (Prokaryotes > Bacteria > Betaproteobacteria > Burkholderia)
Derived from the reference map by orthology, which does not show that the pathway is active here.

## Glucuronate degradation, glucuronate => pyruvate + glyceraldehyde-3P (module M00061, partly present)
Step 1: D-Glucuronate <=> D-Fructuronate. Reaction R01482. No gene is listed for this step.
Step 2: D-Fructuronate <=> D-Mannonate. D-Mannonate + NAD+ <=> D-Fructuronate + NADH + H+ (R02454, EC 1.1.1.57). Catalysed by fructuronate reductase: WS86_26520.
Step 3: D-Mannonate <=> 2-Dehydro-3-deoxy-D-gluconate. D-Mannonate <=> 2-Dehydro-3-deoxy-D-gluconate + H2O (R05606, EC 4.2.1.8). Catalysed by mannonate dehydratase: WS86_26530.
Step 4: 2-Dehydro-3-deoxy-D-gluconate <=> 2-Dehydro-3-deoxy-6-phospho-D-gluconate. ATP + 2-Dehydro-3-deoxy-D-gluconate <=> ADP + 2-Dehydro-3-deoxy-6-phospho-D-gluconate (R01541, EC 2.7.1.45). Catalysed by 2-dehydro-3-deoxygluconokinase: WS86_08890, WS86_09195.
Step 5: 2-Dehydro-3-deoxy-6-phospho-D-gluconate <=> Pyruvate + D-Glyceraldehyde 3-phosphate. Reaction R05605 (WS86_03585), as in step 4 of module M00008.

## Ketone body biosynthesis, acetyl-CoA => acetoacetate/3-hydroxybutyrate/acetone (module M00088, partly present)
Step 1: Acetyl-CoA <=> Acetoacetyl-CoA. Reaction R00238 (WS86_00475, WS86_08280, WS86_08860, WS86_08895, WS86_17005, WS86_17035, WS86_15745), as in step 28 of module M00087.
Step 2: Acetoacetyl-CoA + Acetyl-CoA <=> (S)-3-Hydroxy-3-methylglutaryl-CoA. Reaction R01978. No gene is listed for this step.
Step 3: (S)-3-Hydroxy-3-methylglutaryl-CoA <=> Acetoacetate + Acetyl-CoA. Reaction R01360 (WS86_17400), as in step 8 of module M00036.
Step 4: Acetoacetate <=> (R)-3-Hydroxybutanoate. (R)-3-Hydroxybutanoate + NAD+ <=> Acetoacetate + NADH + H+ (R01361, EC 1.1.1.30). Catalysed by 3-hydroxybutyrate dehydrogenase: WS86_20660, WS86_30995.
Step 5: From the product of step 3: Acetoacetate <=> Acetone. Acetoacetate <=> Acetone + CO2 (R01366, EC 4.1.1.4). Catalysed by acetoacetate decarboxylase: WS86_30990.

## GABA (gamma-Aminobutyrate) shunt (module M00027, partly present)
Step 1: L-Glutamate <=> 4-Aminobutanoate. Reaction R00261. No gene is listed for this step.
Step 2: 4-Aminobutanoate <=> Succinate semialdehyde. 4-Aminobutanoate + 2-Oxoglutarate <=> Succinate semialdehyde + L-Glutamate (R01648, EC 2.6.1.19). Catalysed by 4-aminobutyrate aminotransferase: WS86_20195.
Step 3: Succinate semialdehyde <=> Succinate. Succinate semialdehyde + NAD+ + H2O <=> Succinate + NADH + H+ (R00713, EC 1.2.1.16). Catalysed by succinate-semialdehyde dehydrogenase / glutarate-semialdehyde dehydrogenase: gabD (WS86_20190), gabD (WS86_31055). Alternatively: Succinate semialdehyde + NADP+ + H2O <=> Succinate + NADPH + H+ (R00714, EC 1.2.1.16, 1.2.1.79). Catalysed by succinate-semialdehyde dehydrogenase / glutarate-semialdehyde dehydrogenase: gabD.

## Methionine degradation (module M00035, partly present)
Step 1: L-Methionine <=> S-Adenosyl-L-methionine. Orthophosphate + Diphosphate + S-Adenosyl-L-methionine <=> ATP + L-Methionine + H2O (R00177, EC 2.5.1.6). Catalysed by S-adenosylmethionine synthetase: WS86_18190.
Step 2: S-Adenosyl-L-methionine <=> S-Adenosyl-L-homocysteine. S-Adenosyl-L-methionine + DNA cytosine <=> S-Adenosyl-L-homocysteine + 5-Methylcytosine in DNA (R04858, EC 2.1.1.37). Catalysed by DNA (cytosine-5)-methyltransferase 1: WS86_01300, WS86_15240.
Step 3: S-Adenosyl-L-homocysteine <=> L-Homocysteine. S-Adenosyl-L-homocysteine + H2O <=> Adenosine + L-Homocysteine (R00192, EC 3.13.2.1). Catalysed by adenosylhomocysteinase: WS86_01540.
Step 4: L-Serine + L-Homocysteine <=> L-Cystathionine. Reaction R01290. No gene is listed for this step.

## Polyamine biosynthesis, arginine => agmatine => putrescine => spermidine (module M00133, partly present)
Step 1: L-Arginine <=> Agmatine. L-Arginine <=> Agmatine + CO2 (R00566, EC 4.1.1.19). Catalysed by arginine decarboxylase: WS86_14000.
Step 2: Agmatine <=> Putrescine. Agmatine + H2O <=> Putrescine + Urea (R01157, EC 3.5.3.11). Catalysed by agmatinase: WS86_21010.
Step 3: New starting compound: S-Adenosyl-L-methionine <=> S-Adenosylmethioninamine. Reaction R00178. No gene is listed for this step.
Step 4: S-Adenosylmethioninamine + Putrescine <=> Spermidine. S-Adenosylmethioninamine + Putrescine <=> 5'-Methylthioadenosine + Spermidine (R01920, EC 2.5.1.16). Catalysed by spermidine synthase: WS86_03465, WS86_24800.

## GABA biosynthesis, prokaryotes, putrescine => GABA (module M00136, partly present)
Step 1: Putrescine <=> gamma-L-Glutamylputrescine. Reaction R07414. No gene is listed for this step.
Step 2: gamma-L-Glutamylputrescine <=> gamma-Glutamyl-gamma-aminobutyraldehyde. gamma-L-Glutamylputrescine + H2O + Oxygen <=> gamma-Glutamyl-gamma-aminobutyraldehyde + Ammonia + Hydrogen peroxide (R07415, EC 1.4.3.-). Catalysed by gamma-glutamylputrescine oxidase: WS86_20895, WS86_26495.
Step 3: gamma-Glutamyl-gamma-aminobutyraldehyde <=> 4-(L-gamma-Glutamylamino)butanoate. gamma-Glutamyl-gamma-aminobutyraldehyde + NAD+ + H2O <=> 4-(L-gamma-Glutamylamino)butanoate + NADH + H+ (R07417, EC 1.2.1.99). Catalysed by 4-(gamma-glutamylamino)butanal dehydrogenase: WS86_21005. Alternatively: gamma-Glutamyl-gamma-aminobutyraldehyde + NADP+ + H2O <=> 4-(L-gamma-Glutamylamino)butanoate + NADPH + H+ (R07418, EC 1.2.1.99). Catalysed by 4-(gamma-glutamylamino)butanal dehydrogenase: WS86_21005.
Step 4: 4-(L-gamma-Glutamylamino)butanoate <=> 4-Aminobutanoate. Reaction R07419. No gene is listed for this step.

## C1-unit interconversion, prokaryotes (module M00140, partly present)
Step 1: Tetrahydrofolate <=> 5,10-Methylenetetrahydrofolate. Reaction R00945 (glyA), as in step 4 of module M00975.
Step 2: 5,10-Methylenetetrahydrofolate <=> 5,10-Methenyltetrahydrofolate. 5,10-Methylenetetrahydrofolate + NADP+ <=> 5,10-Methenyltetrahydrofolate + NADPH (R01220, EC 1.5.1.5). Catalysed by methylenetetrahydrofolate dehydrogenase (NADP+) / methenyltetrahydrofolate cyclohydrolase: WS86_07050.
Step 3: 5,10-Methenyltetrahydrofolate <=> 10-Formyltetrahydrofolate. 5,10-Methenyltetrahydrofolate + H2O <=> 10-Formyltetrahydrofolate + H+ (R01655, EC 3.5.4.9). Catalysed by methylenetetrahydrofolate dehydrogenase (NADP+) / methenyltetrahydrofolate cyclohydrolase: WS86_07050.
Step 4: 10-Formyltetrahydrofolate <=> Tetrahydrofolate. Reaction R00943. No gene is listed for this step.

## Isoleucine biosynthesis, pyruvate => 2-oxobutanoate (module M00535, partly present)
Step 1: Pyruvate <=> (R)-2-Methylmalate. Reaction R07399. No gene is listed for this step.
Step 2: (R)-2-Methylmalate <=> 2-Methylmaleate. (R)-2-Methylmalate <=> 2-Methylmaleate + H2O (R03896, EC 4.2.1.35). Catalysed by 3-isopropylmalate/(R)-2-methylmalate dehydratase large subunit: WS86_27440; 3-isopropylmalate/(R)-2-methylmalate dehydratase small subunit: WS86_27430.
Step 3: 2-Methylmaleate <=> D-erythro-3-Methylmalate. 2-Methylmaleate + H2O <=> D-erythro-3-Methylmalate (R03898, EC 4.2.1.35). Catalysed by 3-isopropylmalate/(R)-2-methylmalate dehydratase large subunit: WS86_27440; 3-isopropylmalate/(R)-2-methylmalate dehydratase small subunit: WS86_27430.
Step 4: D-erythro-3-Methylmalate <=> 2-Oxobutanoate. 2-Oxobutanoate + CO2 + NADH + H+ <=> D-erythro-3-Methylmalate + NAD+ (R00994, EC 1.1.1.85). Catalysed by 3-isopropylmalate dehydrogenase: WS86_27425.

## Und-P-alpha-L-Ara4N biosynthesis, UDP-Glc => UDP-L-Ara4FN => Und-P-alpha-L-Ara4N (module M00761, partly present)
Step 1: UDP-glucose <=> UDP-glucuronate. UDP-glucose + H2O + 2 NAD+ <=> UDP-glucuronate + 2 NADH + 2 H+ (R00286, EC 1.1.1.22). Catalysed by UDPglucose 6-dehydrogenase: WS86_05790, WS86_28280.
Step 2: UDP-glucuronate <=> UDP-L-Ara4O. Reaction R07658. No gene is listed for this step.
Step 3: UDP-L-Ara4O <=> UDP-L-Ara4N. Reaction R07659. No gene is listed for this step.
Step 4: UDP-L-Ara4N <=> UDP-L-Ara4FN. Reaction R07660. No gene is listed for this step.
Step 5: UDP-L-Ara4FN <=> Undecaprenyl phosphate alpha-L-Ara4FN. UDP-L-Ara4FN + di-trans,poly-cis-Undecaprenyl phosphate <=> Undecaprenyl phosphate alpha-L-Ara4FN + UDP (R07661, EC 2.4.2.53). Catalysed by undecaprenyl-phosphate 4-deoxy-4-formamido-L-arabinose transferase: WS86_08535.
Step 6: Undecaprenyl phosphate alpha-L-Ara4FN <=> Undecaprenyl phosphate alpha-L-Ara4N. Undecaprenyl phosphate alpha-L-Ara4FN + H2O <=> Undecaprenyl phosphate alpha-L-Ara4N + Formate (R07662, EC 3.5.1.-). Catalysed by undecaprenyl phosphate-alpha-L-ara4FN deformylase: WS86_08520.

## C10-C20 isoprenoid biosynthesis, bacteria (module M00364, partly present)
Step 1: Dimethylallyl diphosphate + Isopentenyl diphosphate <=> Geranyl diphosphate. Dimethylallyl diphosphate + Isopentenyl diphosphate <=> Diphosphate + Geranyl diphosphate (R01658, EC 2.5.1.1). Catalysed by farnesyl diphosphate synthase: WS86_27925.
Step 2: Geranyl diphosphate + Isopentenyl diphosphate <=> trans,trans-Farnesyl diphosphate. Geranyl diphosphate + Isopentenyl diphosphate <=> Diphosphate + trans,trans-Farnesyl diphosphate (R02003, EC 2.5.1.10). Catalysed by farnesyl diphosphate synthase: WS86_27925.
Step 3: trans,trans-Farnesyl diphosphate + Isopentenyl diphosphate <=> Geranylgeranyl diphosphate. Reaction R02061. No gene is listed for this step.

## Galactose degradation, Leloir pathway, galactose => alpha-D-glucose-1P (module M00632, partly present)
Step 1: D-Galactose <=> alpha-D-Galactose (R10619, EC 5.1.3.3). Catalysed by aldose 1-epimerase: WS86_03410.
Step 2: alpha-D-Galactose <=> alpha-D-Galactose 1-phosphate. Reaction R01092. No gene is listed for this step.
Step 3: alpha-D-Galactose 1-phosphate + UDP-glucose <=> UDP-alpha-D-galactose + D-Glucose 1-phosphate. Reaction R00955. No gene is listed for this step.
Step 4: UDP-alpha-D-galactose <=> UDP-glucose. UDP-glucose <=> UDP-alpha-D-galactose (R00291, EC 5.1.3.2). Catalysed by UDP-glucose 4-epimerase: WS86_04915.

## GDP-DDmanHep biosynthesis, sedoheptulose-7P => GDP-DDmanHep (module M01028, partly present)
Step 1: Sedoheptulose 7-phosphate <=> D-glycero-alpha-D-manno-Heptose 7-phosphate (R09769, EC 5.3.1.28). Catalysed by D-sedoheptulose 7-phosphate isomerase: WS86_01625.
Step 2: D-glycero-alpha-D-manno-Heptose 7-phosphate <=> D-glycero-alpha-D-manno-Heptose 1,7-bisphosphate. Reaction R09770. No gene is listed for this step.
Step 3: D-glycero-alpha-D-manno-Heptose 1,7-bisphosphate <=> D-glycero-alpha-D-manno-Heptose 1-phosphate. D-glycero-alpha-D-manno-Heptose 1,7-bisphosphate + H2O <=> D-glycero-alpha-D-manno-Heptose 1-phosphate + Orthophosphate (R09771, EC 3.1.3.83). Catalysed by D-glycero-D-manno-heptose 1,7-bisphosphate phosphatase: WS86_15660.
Step 4: D-glycero-alpha-D-manno-Heptose 1-phosphate <=> GDP-D-glycero-alpha-D-manno-heptose. Reaction R09772. No gene is listed for this step.

## Dimethylsulfoniopropionate (DMSP) degradation, demethylation pathway, DMSP => methanethiol (module M00990, partly present)
Step 1: S,S-Dimethyl-beta-propiothetin <=> 3-(Methylthio)propanoate. Reaction R10333. No gene is listed for this step.
Step 2: 3-(Methylthio)propanoate <=> 3-(Methylthio)propanoyl-CoA. ATP + 3-(Methylthio)propanoate + CoA <=> AMP + Diphosphate + 3-(Methylthio)propanoyl-CoA (R10820, EC 6.2.1.44). Catalysed by 3-(methylthio)propionyl---CoA ligase: WS86_08265, WS86_22400.
Step 3: 3-(Methylthio)propanoyl-CoA <=> 3-(Methylthio)acryloyl-CoA. 3-(Methylthio)propanoyl-CoA + Acceptor <=> 3-(Methylthio)acryloyl-CoA + Reduced acceptor (R11130, EC 1.3.99.41). Catalysed by 3-(methylsulfanyl)propanoyl-CoA dehydrogenase: WS86_05855, WS86_15755.
Step 4: 3-(Methylthio)acryloyl-CoA <=> Methanethiol + Acetaldehyde. Reaction R10936. No gene is listed for this step.

## Further reactions
  (25R)-3alpha,7alpha,12alpha-Trihydroxy-5beta-cholestan-26-oyl-CoA <=> (25S)-3alpha,7alpha,12alpha-Trihydroxy-5beta-cholestan-26-oyl-CoA (R08734, EC 5.1.99.4). Catalysed by alpha-methylacyl-CoA racemase: WS86_00465.
  (25R)-3alpha,7alpha-Dihydroxy-5beta-cholestanoyl-CoA <=> (25S)-3alpha,7alpha-Dihydroxy-5beta-cholestanoyl-CoA (R08739, EC 5.1.99.4). Catalysed by alpha-methylacyl-CoA racemase: WS86_00465.
  3-Oxopropanoate <=> 3-Hydroxypropanoate. 3-Hydroxypropanoate + NADP+ <=> 3-Oxopropanoate + NADPH + H+ (R09289, EC 1.1.1.-). Catalysed by 3-hydroxypropanoate dehydrogenase: WS86_23205; 3-hydroxy acid dehydrogenase / malonic semialdehyde reductase: WS86_04460.
  3-Hydroxypropionyl-CoA <=> Propenoyl-CoA. 3-Hydroxypropionyl-CoA <=> Propenoyl-CoA + H2O (R03045, EC 4.2.1.17). Catalysed by enoyl-CoA hydratase: WS86_03000; 3-hydroxyacyl-CoA dehydrogenase / enoyl-CoA hydratase / 3-hydroxybutyryl-CoA epimerase: WS86_00470.
  (3S)-Citramalyl-CoA <=> Acetyl-CoA + Pyruvate (R00237, EC 4.1.3.25). Catalysed by (S)-citramalyl-CoA lyase: WS86_27030.
  trans,trans-Farnesyl diphosphate <=> Presqualene diphosphate. 2 trans,trans-Farnesyl diphosphate <=> Diphosphate + Presqualene diphosphate (R00702, EC 2.5.1.21). Catalysed by farnesyl-diphosphate farnesyltransferase: WS86_19945.
  Presqualene diphosphate <=> Squalene. Presqualene diphosphate + NADPH + H+ <=> Diphosphate + Squalene + NADP+ (R02872, EC 2.5.1.21). Catalysed by farnesyl-diphosphate farnesyltransferase: WS86_19945.
  2-Hydroxymuconate <=> gamma-Oxalocrotonate (R03966, EC 5.3.2.6). Catalysed by 4-oxalocrotonate tautomerase: WS86_20220, WS86_28055.
  4-Hydroxy-2-oxopentanoate <=> Pyruvate + Acetaldehyde. Acetaldehyde + Pyruvate <=> 4-Hydroxy-2-oxopentanoate (R00750, EC 4.1.3.39). Catalysed by 4-hydroxy 2-oxovalerate aldolase: WS86_28135.
  Acetaldehyde <=> Acetyl-CoA. Acetaldehyde + CoA + NAD+ <=> Acetyl-CoA + NADH + H+ (R00228, EC 1.2.1.10). Catalysed by acetaldehyde dehydrogenase: WS86_28140.
  2-Hydroxy-5-methyl-cis,cis-muconate <=> 2-Oxo-5-methyl-cis-muconate (R05389, EC 5.3.2.6). Catalysed by 4-oxalocrotonate tautomerase: WS86_20220, WS86_28055.
  3-Oxo-OPC8-CoA <=> OPC6-CoA. OPC6-CoA + Acetyl-CoA <=> CoA + 3-Oxo-OPC8-CoA (R07891, EC 2.3.1.16). Catalysed by acetyl-CoA acyltransferase: WS86_15745.
  3-Oxo-OPC6-CoA <=> OPC4-CoA. OPC4-CoA + Acetyl-CoA <=> CoA + 3-Oxo-OPC6-CoA (R07895, EC 2.3.1.16). Catalysed by acetyl-CoA acyltransferase: WS86_15745.
  3-Oxo-OPC4-CoA <=> (+)-7-Isojasmonic acid CoA. (+)-7-Isojasmonic acid CoA + Acetyl-CoA <=> CoA + 3-Oxo-OPC4-CoA (R07899, EC 2.3.1.16). Catalysed by acetyl-CoA acyltransferase: WS86_15745.
  Acetoacetyl-CoA <=> (R)-3-Hydroxybutanoyl-CoA. (R)-3-Hydroxybutanoyl-CoA + NADP+ <=> Acetoacetyl-CoA + NADPH + H+ (R01977, EC 1.1.1.36). Catalysed by acetoacetyl-CoA reductase: WS86_08865, WS86_28760.
  2-Oxoglutarate <=> L-Glutamate. L-Glutamate + NADP+ + H2O <=> 2-Oxoglutarate + Ammonia + NADPH + H+ (R00248, EC 1.4.1.13, 1.4.1.3). Catalysed by glutamate dehydrogenase (NAD(P)+): WS86_03620; glutamate synthase (NADPH) large chain: WS86_02365; glutamate synthase (NADPH) small chain: gltD (WS86_02370).
  D-Erythrose 4-phosphate + Glycerone phosphate <=> Sedoheptulose 1,7-bisphosphate. Sedoheptulose 1,7-bisphosphate <=> Glycerone phosphate + D-Erythrose 4-phosphate (R01829, EC 4.1.2.13). Catalysed by fructose-bisphosphate aldolase, class II: WS86_14985.
  5'-Methylthioadenosine <=> 5-Methylthio-D-ribose. 5'-Methylthioadenosine + H2O <=> Adenine + 5-Methylthio-D-ribose (R01401, EC 3.2.2.9). Catalysed by adenosylhomocysteine nucleosidase: WS86_10860.
  5'-Methylthioadenosine <=> S-Methyl-5-thio-D-ribose 1-phosphate. 5'-Methylthioadenosine + Orthophosphate <=> Adenine + S-Methyl-5-thio-D-ribose 1-phosphate (R01402, EC 2.4.2.28). Catalysed by purine-nucleoside/S-methyl-5'-thioadenosine phosphorylase / adenosine deaminase: WS86_08845.
  4-Methylthio-2-oxobutanoic acid <=> L-Methionine. 4-Methylthio-2-oxobutanoic acid + L-Glutamate <=> L-Methionine + 2-Oxoglutarate (R07396, EC 2.6.1.57). Catalysed by aromatic-amino-acid transaminase: WS86_19215, WS86_20665, WS86_22810.
  Geranylgeranyl diphosphate <=> Prephytoene diphosphate. 2 Geranylgeranyl diphosphate <=> Diphosphate + Prephytoene diphosphate (R02065, EC 2.5.1.32). Catalysed by 15-cis-phytoene synthase: WS86_08100.
  Prephytoene diphosphate <=> 15-cis-Phytoene. Prephytoene diphosphate <=> Diphosphate + 15-cis-Phytoene (R04218, EC 2.5.1.32). Catalysed by 15-cis-phytoene synthase: WS86_08100.
  (S)-3-Hydroxy-3-methylglutaryl-CoA <=> (R)-Mevalonate. (R)-Mevalonate + CoA + 2 NADP+ <=> (S)-3-Hydroxy-3-methylglutaryl-CoA + 2 NADPH + 2 H+ (R02082, EC 1.1.1.34). Catalysed by hydroxymethylglutaryl-CoA reductase (NADPH): WS86_15315.
  trans-Anhydromevalonate 5-phosphate <=> Isopentenyl phosphate. trans-Anhydromevalonate 5-phosphate <=> Isopentenyl phosphate + CO2 (R12895, EC 4.1.1.126). Catalysed by flavin prenyltransferase: WS86_02805.
  5-Methylphenazine-1-carboxylate <=> Pyocyanine. 5-Methylphenazine-1-carboxylate + NADH + Oxygen <=> Pyocyanine + NAD+ + CO2 + H2O (R11346, EC 1.14.13.218). Catalysed by 5-methylphenazine-1-carboxylate 1-monooxygenase: WS86_29635.
  5-Oxopentanoate <=> Glutarate. 5-Oxopentanoate + NAD+ + H2O <=> Glutarate + NADH + H+ (R02401, EC 1.2.1.20). Catalysed by succinate-semialdehyde dehydrogenase / glutarate-semialdehyde dehydrogenase: gabD.
  Glutarate <=> Glutaryl-CoA. Glutarate + Succinyl-CoA <=> Glutaryl-CoA + Succinate (R13035, EC 2.8.3.-). Catalysed by glutaryl-CoA transferase: WS86_11025.
  Glutaryl-CoA <=> Crotonoyl-CoA. Glutaryl-CoA + Electron-transferring flavoprotein <=> Crotonoyl-CoA + Reduced electron-transferring flavoprotein + CO2 (R02488, EC 1.3.8.6). Catalysed by glutaryl-CoA dehydrogenase: WS86_04520.
  Chorismate <=> Isochorismate (R01717, EC 5.4.4.2). Catalysed by isochorismate synthase: WS86_01770.
  D-Lysine <=> 6-Amino-2-oxohexanoate (R13034). Catalysed by D-lysine oxidase: WS86_21545.
  Delta1-Piperideine-2-carboxylate <=> L-Pipecolate. L-Pipecolate + NADP+ <=> Delta1-Piperideine-2-carboxylate + NADPH + H+ (R02203, EC 1.5.1.1, 1.5.1.21). Catalysed by delta1-piperideine-2-carboxylate reductase: WS86_20465; 1-piperideine-2-carboxylate/1-pyrroline-2-carboxylate reductase [NAD(P)H]: WS86_23435.
  L-2-Aminoadipate 6-semialdehyde <=> L-2-Aminoadipate (R13037). Catalysed by L-aminoadipate-semialdehyde dehydrogenase: WS86_26470.
  L-2-Aminoadipate <=> 2-Oxoadipate. L-2-Aminoadipate + 2-Oxoglutarate <=> 2-Oxoadipate + L-Glutamate (R01939, EC 2.6.1.39). Catalysed by 2-aminoadipate transaminase: WS86_13335, WS86_26475.
  Hydroxypyruvate <=> D-Glycerate. D-Glycerate + NAD+ <=> Hydroxypyruvate + NADH + H+ (R01388, EC 1.1.1.81). Catalysed by glyoxylate/hydroxypyruvate/2-ketogluconate reductase: WS86_06090, WS86_09205; glyoxylate/hydroxypyruvate reductase: WS86_17395, WS86_31015.
  D-Glycerate <=> 2-Phospho-D-glycerate. D-Glycerate + ATP <=> 2-Phospho-D-glycerate + ADP (R08572, EC 2.7.1.165). Catalysed by glycerate 2-kinase: WS86_08150, WS86_29990.
  2-Phosphoglycolate <=> Glycolate. 2-Phosphoglycolate + H2O <=> Glycolate + Orthophosphate (R01334, EC 3.1.3.18). Catalysed by phosphoglycolate phosphatase: WS86_02955, WS86_06135, WS86_25820.
  Glycolate + Oxygen <=> Glyoxylate + Hydrogen peroxide (R00475, EC 1.1.3.15). Catalysed by glycolate dehydrogenase FAD-linked subunit: WS86_04015; glycolate dehydrogenase FAD-binding subunit: glcE (WS86_04010); glycolate dehydrogenase iron-sulfur subunit: glcF (WS86_04005).
  Glyoxylate + L-Glutamate <=> 2-Oxoglutarate + Glycine. Glycine + 2-Oxoglutarate <=> Glyoxylate + L-Glutamate (R00372, EC 2.6.1.-). Catalysed by 2-aminoadipate transaminase: WS86_13335, WS86_26475.
  Glyoxylate <=> Glycine. L-Alanine + Glyoxylate <=> Pyruvate + Glycine (R00369, EC 2.6.1.-). Catalysed by 2-aminoadipate transaminase: WS86_13335, WS86_26475.
  Hydroxypyruvate <=> D-Glycerate. D-Glycerate + NADP+ <=> Hydroxypyruvate + NADPH + H+ (R01392, EC 1.1.1.79, 1.1.1.81). Catalysed by glyoxylate/hydroxypyruvate/2-ketogluconate reductase: WS86_06090, WS86_09205; glyoxylate/hydroxypyruvate reductase: WS86_17395, WS86_31015.
  Demethylmenaquinol <=> Menaquinol. Demethylmenaquinol + S-Adenosyl-L-methionine <=> Menaquinol + S-Adenosyl-L-homocysteine (R09736, EC 2.1.1.163). Catalysed by demethylmenaquinone methyltransferase / 2-methoxy-6-polyprenyl-1,4-benzoquinol methylase: WS86_15810.
  D-Xylulose <=> D-Xylulose 5-phosphate. ATP + D-Xylulose <=> ADP + D-Xylulose 5-phosphate (R01639, EC 2.7.1.17). Catalysed by xylulokinase: WS86_14775, WS86_14885, WS86_29325.
  trans-Cinnamate <=> cis-3-(3-Carboxyethenyl)-3,5-cyclohexadiene-1,2-diol. trans-Cinnamate + Oxygen + NADH + H+ <=> cis-3-(3-Carboxyethenyl)-3,5-cyclohexadiene-1,2-diol + NAD+ (R06783, EC 1.14.12.19). Catalysed by 3-phenylpropionate/trans-cinnamate dioxygenase ferredoxin reductase component: WS86_23285; 3-phenylpropionate/trans-cinnamate dioxygenase ferredoxin component: WS86_23225.
  trans-3-Hydroxycinnamate <=> trans-2,3-Dihydroxycinnamate. trans-3-Hydroxycinnamate + Oxygen + NADH + H+ <=> trans-2,3-Dihydroxycinnamate + H2O + NAD+ (R06787, EC 1.14.13.127). Catalysed by 3-(3-hydroxy-phenyl)propionate hydroxylase: WS86_04545, WS86_15345.
  p-Tolualdehyde <=> Toluate. p-Tolualdehyde + NADP+ + H2O <=> Toluate + NADPH + H+ (R05289, EC 1.2.1.28). Catalysed by benzaldehyde dehydrogenase (NAD): WS86_14755.
  2-Methylbenzaldehyde <=> o-Toluate. 2-Methylbenzaldehyde + NADP+ + H2O <=> o-Toluate + NADPH + H+ (R05663, EC 1.2.1.28). Catalysed by benzaldehyde dehydrogenase (NAD): WS86_14755.
  3-Methylbenzaldehyde <=> m-Methylbenzoate. 3-Methylbenzaldehyde + NADP+ + H2O <=> m-Methylbenzoate + NADPH + H+ (R05664, EC 1.2.1.28). Catalysed by benzaldehyde dehydrogenase (NAD): WS86_14755.
  Tetracycline <=> Chlortetracycline. Tetracycline + FADH2 + Cl- + Oxygen + H+ <=> Chlortetracycline + FAD + 2 H2O (R11478, EC 1.14.19.49). Catalysed by tetracycline 7-halogenase / FADH2 O2-dependent halogenase: WS86_22610.
  3,4-Dihydroxy-L-phenylalanine <=> 4,5-seco-Dopa. 3,4-Dihydroxy-L-phenylalanine + Oxygen <=> 4,5-seco-Dopa (R08836, EC 1.13.11.-). Catalysed by 4,5-DOPA dioxygenase extradiol: WS86_02800.
  Oxaloacetate <=> L-Aspartate. L-Aspartate + 2-Oxoglutarate <=> Oxaloacetate + L-Glutamate (R00355, EC 2.6.1.1). Catalysed by aspartate aminotransferase: WS86_03980.
  Pyruvate <=> L-Alanine. L-Alanine + 2-Oxoglutarate <=> Pyruvate + L-Glutamate (R00258, EC 2.6.1.2). Catalysed by alanine-synthesizing transaminase: WS86_08560.
  N-Acetyl-L-citrulline <=> L-Citrulline. N-Acetyl-L-citrulline + H2O <=> Acetate + L-Citrulline (R09107, EC 3.5.1.16). Catalysed by acetylornithine deacetylase: WS86_08030.
  Anthraniloyl-CoA <=> 2-Methylquinolin-4-ol. Anthraniloyl-CoA + 2 Malonyl-CoA <=> 2-Methylquinolin-4-ol + 3 CO2 + 3 CoA (R12049, EC 2.3.1.-). Catalysed by acyl carrier protein: WS86_06190.
  Indoleglycerol phosphate <=> Indole. Indoleglycerol phosphate <=> Indole + D-Glyceraldehyde 3-phosphate (R02340, EC 4.2.1.20). Catalysed by tryptophan synthase alpha chain: WS86_27385; tryptophan synthase beta chain: WS86_27395.
  Acetate <=> Acetyl-CoA. ATP + Acetate + CoA <=> AMP + Diphosphate + Acetyl-CoA (R00235, EC 6.2.1.1). Catalysed by acetyl-CoA synthetase: WS86_11790, WS86_20765, WS86_21695.
  L-Gulonate <=> L-Gulono-1,4-lactone. L-Gulono-1,4-lactone + H2O <=> L-Gulonate (R02933, EC 3.1.1.17). Catalysed by gluconolactonase: WS86_30740.
  5,10-Methylenetetrahydrofolate <=> 5-Methyltetrahydrofolate. 5-Methyltetrahydrofolate + NAD+ <=> 5,10-Methylenetetrahydrofolate + NADH + H+ (R07168, EC 1.5.1.54). Catalysed by methylenetetrahydrofolate reductase (NADH): WS86_01550.
  L-4-Hydroxyphenylglycine + L-Arginine + L-Serine <=> Nocardicin G. 5 ATP + 3 L-4-Hydroxyphenylglycine + L-Arginine + L-Serine + H2O <=> 5 AMP + 5 Diphosphate + Nocardicin G + L-4-Hydroxyphenylglycyl-L-arginine (R10880). Catalysed by MbtH protein: WS86_09805, WS86_18890.
  5-Aminopentanal <=> 5-Aminopentanoate. 5-Aminopentanal + NAD+ + H2O <=> 5-Aminopentanoate + NADH + H+ (R12215, EC 1.2.1.19). Catalysed by aminobutyraldehyde dehydrogenase: WS86_20330.
  Phosphoenolpyruvate <=> 3-Phosphonopyruvate (R00661, EC 5.4.2.9). Catalysed by phosphoenolpyruvate phosphomutase: WS86_03985, WS86_21240, WS86_21655.
  3-Phosphonopyruvate <=> Phosphonoacetaldehyde. 3-Phosphonopyruvate <=> Phosphonoacetaldehyde + CO2 (R04053, EC 4.1.1.82). Catalysed by phosphonopyruvate decarboxylase: WS86_21235, WS86_21650.
  Thiamin monophosphate <=> Thiamine. Thiamin monophosphate + H2O <=> Thiamine + Orthophosphate (R02135, EC 3.1.3.1, 3.1.3.100). Catalysed by alkaline phosphatase: WS86_17085, WS86_17090; ribosome biogenesis GTPase / thiamine phosphate phosphatase: WS86_05925.
  2-trans,6-trans-Farnesal <=> Farnesoic acid. 2-trans,6-trans-Farnesal + NAD+ + H2O <=> Farnesoic acid + NADH + H+ (R08146, EC 1.2.1.3). Catalysed by aldehyde dehydrogenase (NAD+): WS86_09030, WS86_13915, WS86_19365.
  3-Ureidopropionate <=> beta-Alanine. 3-Ureidopropionate + H2O <=> beta-Alanine + CO2 + Ammonia (R00905, EC 3.5.1.6). Catalysed by beta-ureidopropionase / N-carbamoyl-L-amino-acid hydrolase: WS86_23040, WS86_30350.
  (R)-3-Ureidoisobutyrate <=> (R)-3-Amino-2-methylpropanoate. (R)-3-Ureidoisobutyrate + H2O <=> (R)-3-Amino-2-methylpropanoate + CO2 + Ammonia (R04666, EC 3.5.1.6). Catalysed by beta-ureidopropionase / N-carbamoyl-L-amino-acid hydrolase: WS86_23040, WS86_30350.
  L-Threonine <=> 2-Oxobutanoate. L-Threonine <=> 2-Oxobutanoate + Ammonia (R00996, EC 4.3.1.19). Catalysed by threonine dehydratase: WS86_08025, WS86_15830, WS86_25545.
  (Gal)1 (GlcNAc)2 (S)1 <=> (Gal)1 (GlcNAc)1 (S)1. G13074 + H2O <=> G01391 + N-Acetyl-D-glucosamine (R07809, EC 3.2.1.52). Catalysed by hexosaminidase: WS86_16365.
  (Gal)1 (GlcNAc)2 (S)2 <=> (Gal)1 (GlcNAc)1 (S)1. G13073 + H2O <=> G01391 + N-Acetyl-D-glucosamine 6-sulfate (R07810, EC 3.2.1.52). Catalysed by hexosaminidase: WS86_16365.
  S-Adenosyl-L-homocysteine <=> S-Ribosyl-L-homocysteine. S-Adenosyl-L-homocysteine + H2O <=> S-Ribosyl-L-homocysteine + Adenine (R00194, EC 3.2.2.9). Catalysed by adenosylhomocysteine nucleosidase: WS86_10860.
  7,8-Dihydroneopterin 3'-triphosphate <=> 6-Pyruvoyltetrahydropterin. 7,8-Dihydroneopterin 3'-triphosphate <=> 6-Pyruvoyltetrahydropterin + Triphosphate (R04286, EC 4.2.3.12). Catalysed by 6-pyruvoyltetrahydropterin/6-carboxytetrahydropterin synthase: WS86_18360.
  Ammonia <=> L-Glutamine. ATP + L-Glutamate + Ammonia <=> ADP + Orthophosphate + L-Glutamine (R00253, EC 6.3.1.2). Catalysed by glutamine synthetase: WS86_06835, glnA (WS86_06970), WS86_20990, WS86_29725.
  (2R)-3-Sulfolactate <=> 3-Sulfopyruvate. (2R)-3-Sulfolactate + NAD+ <=> 3-Sulfopyruvate + NADH + H+ (R07136, EC 1.1.1.37). Catalysed by malate dehydrogenase: WS86_27510.
  L-Aspartate 4-semialdehyde <=> L-2,4-Diaminobutanoate. L-Glutamate + L-Aspartate 4-semialdehyde <=> 2-Oxoglutarate + L-2,4-Diaminobutanoate (R06977, EC 2.6.1.76). Catalysed by diaminobutyrate-2-oxoglutarate transaminase: WS86_16485.
  3-Oxopropanoate <=> Acetyl-CoA. 3-Oxopropanoate + CoA + NAD+ <=> Acetyl-CoA + CO2 + NADH + H+ (R00705, EC 1.2.1.18, 1.2.1.27). Catalysed by malonate-semialdehyde dehydrogenase (acetylating) / methylmalonate-semialdehyde dehydrogenase: WS86_00880, WS86_21700, WS86_22435.
  3-Oxopropanoate <=> Acetyl-CoA. 3-Oxopropanoate + CoA + NADP+ <=> Acetyl-CoA + CO2 + NADPH + H+ (R00706, EC 1.2.1.18). Catalysed by malonate-semialdehyde dehydrogenase (acetylating) / methylmalonate-semialdehyde dehydrogenase: WS86_00880, WS86_21700, WS86_22435.
  Octaketide bicyclic intermediate <=> (S)-Chiral alcohol. Octaketide bicyclic intermediate + NADPH + H+ <=> (S)-Chiral alcohol + NADP+ (R09306, EC 1.1.1.-). Catalysed by ketoreductase RED1: WS86_30495.
  (S)-Chiral alcohol <=> (S)-Hemiketal (R09307). Catalysed by ketoreductase RED1: WS86_30495.
  (S)-Hemiketal <=> (S)-DNPA. (S)-Hemiketal <=> (S)-DNPA + H2O (R09308, EC 4.2.1.-). Catalysed by ketoreductase RED1: WS86_30495.
  UDP-glucose <=> Amylose. UDP-glucose + Amylose <=> UDP + Amylose (R00292, EC 2.4.1.11). Catalysed by glycogen synthase: WS86_28240.
  3-Aminopropanal <=> beta-Alanine. 3-Aminopropanal + NAD+ + H2O <=> beta-Alanine + NADH + H+ (R00904, EC 1.2.1.3). Catalysed by aldehyde dehydrogenase (NAD+): WS86_09030, WS86_13915, WS86_19365.
  8-Amino-7-(carboxyamino)nonanoate <=> Dethiobiotin. 8-Amino-7-(carboxyamino)nonanoate + ATP <=> Dethiobiotin + ADP + Orthophosphate (R12934, EC 6.3.3.3). Catalysed by dethiobiotin synthetase: WS86_17065.
  CDP-4-dehydro-6-deoxy-D-glucose <=> CDP-4-dehydro-3,6-dideoxy-D-glucose. CDP-4-dehydro-3,6-dideoxy-D-glucose + NAD+ + H2O <=> CDP-4-dehydro-6-deoxy-D-glucose + NADH + H+ (R03391, EC 1.17.1.1). Catalysed by CDP-4-dehydro-6-deoxyglucose reductase, E3: WS86_14300.
  CDP-4-dehydro-6-deoxy-D-glucose <=> CDP-4-dehydro-3,6-dideoxy-D-glucose. CDP-4-dehydro-3,6-dideoxy-D-glucose + NADP+ + H2O <=> CDP-4-dehydro-6-deoxy-D-glucose + NADPH + H+ (R03392, EC 1.17.1.1). Catalysed by CDP-4-dehydro-6-deoxyglucose reductase, E3: WS86_14300.
  L-Histidine <=> Hercynine. L-Histidine + 3 S-Adenosyl-L-methionine + H+ <=> Hercynine + 3 S-Adenosyl-L-homocysteine (R01169, EC 2.1.1.44). Catalysed by L-histidine Nalpha-methyltransferase: WS86_22265.
  1D-myo-Inositol 3-phosphate <=> myo-Inositol. 1D-myo-Inositol 3-phosphate + H2O <=> myo-Inositol + Orthophosphate (R01187, EC 3.1.3.25). Catalysed by myo-inositol-1(or 4)-monophosphatase: WS86_07320.
  N4-Acetylaminobutanal <=> 4-Acetamidobutanoate. N4-Acetylaminobutanal + NAD+ + H2O <=> 4-Acetamidobutanoate + NADH + H+ (R05050, EC 1.2.1.3). Catalysed by aldehyde dehydrogenase (NAD+): WS86_09030, WS86_13915, WS86_19365.
  L-Tyrosine <=> 3,4-Dihydroxy-L-phenylalanine. L-Tyrosine + Oxygen <=> 3,4-Dihydroxy-L-phenylalanine + H2O (R00731, EC 1.14.18.1). Catalysed by tyrosinase: WS86_25910, WS86_27555.
  (S)-Malate <=> Pyruvate + CO2. (S)-Malate + NADP+ <=> Pyruvate + CO2 + NADPH + H+ (R00216, EC 1.1.1.40). Catalysed by malate dehydrogenase (oxaloacetate-decarboxylating)(NADP+): WS86_01885, WS86_03440.
  1-Acyl-sn-glycerol 3-phosphate <=> Phosphatidate. Phosphatidate + CoA <=> 1-Acyl-sn-glycerol 3-phosphate + Acyl-CoA (R02241, EC 2.3.1.51). Catalysed by 1-acyl-sn-glycerol-3-phosphate acyltransferase: WS86_04820, WS86_15665.
  2-Hydroxy-7-methoxy-5-methyl-1-naphthoate <=> 2-Hydroxy-7-methoxy-5-methyl-1-naphthoyl-CoA. ATP + 2-Hydroxy-7-methoxy-5-methyl-1-naphthoate + CoA <=> AMP + Diphosphate + 2-Hydroxy-7-methoxy-5-methyl-1-naphthoyl-CoA (R10771, EC 6.2.1.43). Catalysed by 2-hydroxy-7-methoxy-5-methyl-1-naphthoate---CoA ligase: WS86_20930.
  dTDP-4-oxo-6-deoxy-D-glucose <=> dTDP-4-amino-4,6-dideoxy-D-glucose. dTDP-4-amino-4,6-dideoxy-D-glucose + 2-Oxoglutarate <=> dTDP-4-oxo-6-deoxy-D-glucose + L-Glutamate (R02773, EC 2.6.1.33). Catalysed by dTDP-4-amino-4,6-dideoxy-D-glucose transaminase: WS86_01370.
